Pyrimidine metabolism in Saccharomyces cerevisiae S288C
Subsystem of The Consensus Genome-Scale Metabolic Model of Yeast (hongzhonglu/digital_cell_course), a genome-scale metabolic model of Saccharomyces cerevisiae S288C. It holds 49 reactions and 27 genes.

1. carbamoyl-phosphate synthase (glutamine-hydrolysing), EC 2.1.3.2, 6.3.5.5
   2 ATP + bicarbonate + H2O + L-glutamine => 2 ADP + carbamoyl phosphate + 2 H+ + L-glutamate + phosphate  (cytoplasm)
   Genes: URA2 [YJL130C] and CPA2 [YJR109C] and CPA1 [YOR303W]

2. aspartate carbamoyltransferase, EC 2.1.3.2, 6.3.5.5
   carbamoyl phosphate + L-aspartate => H+ + N-carbamoyl-L-aspartate + phosphate  (cytoplasm)
   Genes: URA2 [YJL130C]

3. dihydroorotase, EC 3.5.2.3
   (S)-dihydroorotate + H2O <=> H+ + N-carbamoyl-L-aspartate  (cytoplasm)
   Genes: URA4 [YLR420W]
   Evidence: PMID 2897615

4. dCMP deaminase, EC 3.5.4.12
   dCMP + H+ + H2O <=> ammonium + dUMP  (cytoplasm)
   Genes: DCD1 [YHR144C]

5. thymidylate synthase, EC 2.1.1.45
   5,10-methylenetetrahydrofolate + dUMP => dihydrofolic acid + dTMP  (cytoplasm)
   Genes: CDC21 [YOR074C]

6. 5'-nucleotidase (dUMP)
   dUMP + H2O => 2'-deoxyuridine + phosphate  (cytoplasm)

7. deoxyuridine kinase (ATP:deoxyuridine)
   2'-deoxyuridine + ATP => ADP + dUMP + H+  (cytoplasm)

8. dihydoorotic acid dehydrogenase, EC 1.3.98.1
   (S)-dihydroorotate + fumarate => orotate + succinate  (cytoplasm)
   Genes: URA1 [YKL216W]
   Evidence: PMID 1409592

9. orotate phosphoribosyltransferase, EC 2.4.2.10
   diphosphate + orotidine 5'-(dihydrogen phosphate) <=> orotate + PRPP  (cytoplasm)
   Genes: URA5 [YML106W] or URA10 [YMR271C]

10. nucleoside diphosphatase, EC 3.6.1.5
   H2O + UDP => H+ + phosphate + UMP  (cytoplasm)
   Genes: YND1 [YER005W]
   Evidence: PMID 10409709

11. UMP kinase, EC 2.7.4.14
   ATP + UMP => ADP + UDP  (cytoplasm)
   Genes: URA6 [YKL024C]

12. nucleoside diphosphate kinase, EC 2.7.4.6
   ATP + dTDP => ADP + dTTP  (cytoplasm)
   Genes: YNK1 [YKL067W]

13. nucleoside diphosphate kinase, EC 2.7.4.6
   ATP + dUDP <=> ADP + dUTP  (cytoplasm)
   Genes: YNK1 [YKL067W]

14. dUTP diphosphatase, EC 3.6.1.23
   dUTP + H2O => diphosphate + dUMP + H+  (cytoplasm)
   Genes: HAM1 [YJR069C] or DUT1 [YBR252W]

15. nucleoside-diphosphate kinase (ATP:UDP), EC 2.7.4.6
   ATP + UDP => ADP + UTP  (cytoplasm)
   Genes: YNK1 [YKL067W]

16. CTP synthase (glutamine), EC 6.3.4.2
   ATP + H2O + L-glutamine + UTP => ADP + CTP + 2 H+ + L-glutamate + phosphate  (cytoplasm)
   Genes: URA7 [YBL039C] or URA8 [YJR103W]

17. nucleoside triphosphatase, EC 3.6.1.5
   CTP + H2O => CDP + H+ + phosphate  (cytoplasm)
   Genes: YND1 [YER005W]

18. nucleoside diphosphatase, EC 3.6.1.5
   CDP + H2O => CMP + H+ + phosphate  (cytoplasm)
   Genes: YND1 [YER005W]

19. nucleoside diphosphate kinase, EC 2.7.4.6
   ATP + CDP => ADP + CTP  (cytoplasm)
   Genes: YNK1 [YKL067W]

20. ribonucleoside-triphosphate reductase (CTP)
   CTP + H+ + TRX1 => dCTP + H2O + TRX1 disulphide  (cytoplasm)
   Genes: TRX2 [YGR209C]
   Note: alternative MetaNetX ID MNXR137378 (PR #220) | model.S(601,742) curated (PR #222)

21. ribonucleotide reductase, EC 1.17.4.1
   CDP + H+ + TRX1 => dCDP + H2O + TRX1 disulphide  (cytoplasm)
   Genes: RNR1 [YER070W] or RNR4 [YGR180C] or RNR3 [YIL066C] or RNR2 [YJL026W]
   Note: alternative MetaNetX ID MNXR137339 (PR #220) | model.S(601,747) curated (PR #222)

22. nucleoside diphosphate kinase, EC 2.7.4.6
   ATP + dCDP => ADP + dCTP  (cytoplasm)
   Genes: YNK1 [YKL067W]

23. cytidylate kinase (dCMP)
   ATP + dCMP <=> ADP + dCDP  (cytoplasm)
   Genes: URA6 [YKL024C]

24. CTP synthase (NH3), EC 6.3.4.2
   ammonium + ATP + UTP => ADP + CTP + 2 H+ + phosphate  (cytoplasm)
   Genes: URA7 [YBL039C] or URA8 [YJR103W]

25. nucleoside triphosphatase, EC 3.6.1.5
   H2O + UTP => H+ + phosphate + UDP  (cytoplasm)
   Genes: YND1 [YER005W]
   Evidence: PMID 10409709

26. ribonucleoside-triphosphate reductase (UTP)
   H+ + UTP + TRX1 => dUTP + H2O + TRX1 disulphide  (cytoplasm)
   Genes: TRX2 [YGR209C]
   Note: alternative MetaNetX ID MNXR137379 (PR #220) | model.S(601,744) curated (PR #222)

27. orotidine-5'-phosphate decarboxylase, EC 4.1.1.23
   H+ + orotidine 5'-(dihydrogen phosphate) => CO2 + UMP  (cytoplasm)
   Genes: URA3 [YEL021W]

28. ribonucleotide reductase, EC 1.17.4.1
   CDP + H+ + TRX1 => dCDP + H2O + TRX1 disulphide  (nucleus)
   Genes: RNR1 [YER070W] or RNR4 [YGR180C] or RNR3 [YIL066C] or RNR2 [YJL026W]
   Note: alternative MetaNetX ID MNXR137339 (PR #220) | model.S(607,748) curated (PR #222)

29. CMP nucleosidase
   CMP + H2O => cytosine + ribose-5-phosphate  (cytoplasm)

30. cytosine deaminase, EC 3.5.4.1
   cytosine + H+ + H2O => ammonium + uracil  (cytoplasm)
   Genes: FCY1 [YPR062W]

31. yUMP synthetase, EC 5.4.99.-, 5.4.99.25, 5.4.99.44, 5.4.99.45
   ribose-5-phosphate + uracil <=> H2O + pseudouridine 5'-phosphate  (cytoplasm)
   Genes: DEG1 [YFL001W] or PUS2 [YGL063W] or PUS4 [YNL292W] or PUS1 [YPL212C]

32. pyrimidine-nucleoside phosphorylase (uracil)
   phosphate + uridine <=> alpha-D-ribose 1-phosphate(2-) + uracil  (cytoplasm)

33. cytidylate kinase (CMP)
   ATP + CMP => ADP + CDP  (cytoplasm)
   Genes: URA6 [YKL024C]

34. alkaline phosphatase, EC 3.1.3.-
   H2O + uridine 2'-phosphate => phosphate + uridine  (cytoplasm)
   Note: added after the Biolog update (PR #149); rhea:37355;uridine 2'-phosphate_P Source

35. Uridine 3'-monophosphate phosphohydrolase, EC 3.1.3.6
   H2O + 3'-UMP => phosphate + uridine  (cytoplasm)
   Note: added after the Biolog update (PR #149); rhea:27890;3'-UMP_P Source

36. alkaline phosphatase, EC 3.1.3.-
   H2O + cytidine 2'-phosphate => cytidine + phosphate  (cytoplasm)
   Note: added after the Biolog update (PR #149); rhea:37351;cytidine 2'-phosphate_P Source

37. deoxynucleotide 3'-phosphatase, EC 3.1.3.34
   H2O + thymidine 3'-monophosphate => phosphate + thymidine  (cytoplasm)
   Note: added after the Biolog update (PR #149); rhea:37247;thymidine 3'-monophosphate_P Source

38. thymidine kinase (ATP:thymidine)
   ATP + thymidine => ADP + dTMP + H+  (cytoplasm)

39. nucleotide-specific phosphatase (thymidine 5'-monophosphate)
   H2O + thymidine 5'-monophosphate => phosphate + thymidine  (cytoplasm)
   Note: added after the Biolog update (PR #149); thymidine 5'-monophosphate_P Source

40. 5-methylcytosine deaminase, EC 3.5.4.1
   H+ + H2O + 5-methylcytosine => ammonium + thymine  (cytoplasm)
   Genes: FCY1 [YPR062W]
   Note: New rxns from databases curation (PR #304)

41. nucleoside diphosphate kinase, EC 2.7.4.6
   ATP + CDP => ADP + CTP  (mitochondrion)
   Genes: YNK1 [YKL067W]
   Note: New rxns from databases curation (PR #304)

42. nucleoside diphosphate kinase, EC 2.7.4.6
   ATP + dADP => ADP + dATP  (mitochondrion)
   Genes: YNK1 [YKL067W]
   Note: New rxns from databases curation (PR #304)

43. nucleoside diphosphate kinase, EC 2.7.4.6
   ATP + dCDP => ADP + dCTP  (mitochondrion)
   Genes: YNK1 [YKL067W]
   Note: New rxns from databases curation (PR #304)

44. nucleoside diphosphate kinase, EC 2.7.4.6
   ATP + dGDP => ADP + dGTP  (mitochondrion)
   Genes: YNK1 [YKL067W]
   Note: New rxns from databases curation (PR #304)

45. nucleoside diphosphate kinase, EC 2.7.4.6
   ATP + dTDP => ADP + dTTP  (mitochondrion)
   Genes: YNK1 [YKL067W]
   Note: New rxns from databases curation (PR #304)

46. nucleoside diphosphate kinase, EC 2.7.4.6
   ATP + GDP => ADP + GTP  (mitochondrion)
   Genes: YNK1 [YKL067W]
   Note: New rxns from databases curation (PR #304)

47. nucleoside diphosphate kinase, EC 2.7.4.6
   ATP + IDP => ADP + ITP  (mitochondrion)
   Genes: YNK1 [YKL067W]
   Note: New rxns from databases curation (PR #304)

48. nucleoside diphosphate kinase, EC 2.7.4.6
   ATP + dIDP <=> ADP + dITP  (mitochondrion)
   Genes: YNK1 [YKL067W]
   Note: New rxns from databases curation (PR #304)

49. nucleoside diphosphate kinase, EC 2.7.4.6
   ATP + dUDP <=> ADP + dUTP  (mitochondrion)
   Genes: YNK1 [YKL067W]
   Note: New rxns from databases curation (PR #304)